One subsystem of Path2Models BMID000000141821, a genome-scale metabolic model of Salmonella schwarzengrund (strain CVM19633): 23 reactions and 53 genes.
The model assigns no subsystems; reactions are grouped by the KEGG pathway of their KEGG reaction, so a group may be only a fragment of its pathway. Arrows are two-way because the pipeline did not curate directions.

1. selenophosphate:L-seryl-tRNASec selenium transferase, EC 2.9.1.1
   H(+) + phosphate + L-selenocysteinyl-tRNA(Sec) ⇌ selenophosphate + L-seryl-tRNA(Sec)  (intracellular)
   Genes: SeSA_A3883 or SeSA_A3975 or SeSA_A4697 or MetaCyc_GH9O_4565_MONOMER
   KEGG R08219

2. L-serine:tRNASec ligase (AMP-forming), EC 6.1.1.11
   H(+) + ATP + L-serine + tRNA(Sec) ⇌ diphosphate(3-) + AMP + L-seryl-tRNA(Sec)  (intracellular)
   Genes: SeSA_A1077 or MetaCyc_GH9O_2555_MONOMER
   KEGG R08218

3. L-glutamate:tRNA(Glu) ligase (AMP-forming), EC 6.1.1.17, 6.1.1.24
   ATP + L-glutamate + tRNA(Glu) ⇌ diphosphate(3-) + AMP + L-glutamyl-tRNA(Glu)  (intracellular)
   Genes: SeSA_A2649 or MetaCyc_GH9O_541_MONOMER
   KEGG R05578

4. L-Isoleucine:tRNA(Ile) ligase (AMP-forming), EC 6.1.1.5
   H(+) + diphosphate(3-) + AMP + L-isoleucyl-tRNA(Ile) ⇌ L-isoleucine zwitterion + ATP + tRNA(Ile)  (intracellular)
   Genes: SeSA_A0050 or MetaCyc_GH9O_55_MONOMER
   KEGG R03656

5. L-Asparagine:tRNA(Asn) ligase (AMP-forming), EC 6.1.1.22
   H(+) + diphosphate(3-) + AMP + Asn-tRNA(Asn) ⇌ L-asparagine zwitterion + ATP + tRNA(Asn)  (intracellular)
   Genes: SeSA_A1117 or MetaCyc_GH9O_2508_MONOMER
   KEGG R03648

6. L-Histidine:tRNA(His) ligase (AMP-forming), EC 6.1.1.21
   H(+) + diphosphate(3-) + AMP + L-histidyl-tRNA(His) ⇌ L-histidine zwitterion + ATP + tRNA(His)  (intracellular)
   Genes: SeSA_A2760 or MetaCyc_GH9O_417_MONOMER
   KEGG R03655

7. L-Phenylalanine:tRNA(Ala) ligase (AMP-forming), EC 6.1.1.20
   H(+) + diphosphate(3-) + AMP + L-phenylalanyl-tRNA(Phe) ⇌ ATP + tRNA(Phe) + L-phenylalanine  (intracellular)
   Genes: SeSA_A1432 or SeSA_A1433 or MetaCyc_GH9O_1996_MONOMER or MetaCyc_GH9O_1997_MONOMER
   KEGG R03660

8. L-Arginine:tRNA(Arg) ligase (AMP-forming), EC 6.1.1.19
   2 H(+) + diphosphate(3-) + AMP + Arg-tRNA(Arg) ⇌ ATP + L-argininium(1+) + tRNA(Arg)  (intracellular)
   Genes: SeSA_A2064 or MetaCyc_GH9O_1251_MONOMER
   KEGG R03646

9. L-Glutamine:tRNA(Gln) ligase (AMP-forming), EC 6.1.1.18
   H(+) + diphosphate(3-) + AMP + Gln-tRNA(Gln) ⇌ ATP + L-glutamine zwitterion + tRNA(Gln)  (intracellular)
   Genes: SeSA_A0841 or MetaCyc_GH9O_2852_MONOMER
   KEGG R03652

10. L-Cysteine:tRNA(Cys) ligase (AMP-forming), EC 6.1.1.16
   H(+) + ATP + L-cysteine zwitterion + tRNA(Cys) ⇌ diphosphate(3-) + AMP + L-cysteinyl-tRNA(Cys)  (intracellular)
   Genes: SeSA_A0582 or MetaCyc_GH9O_3020_MONOMER
   KEGG R03650

11. glycine:tRNA(Gly) ligase (AMP-forming), EC 6.1.1.14
   H(+) + diphosphate(3-) + AMP + glycyl-tRNA(Gly) ⇌ glycine + ATP + tRNA(Gly)  (intracellular)
   Genes: SeSA_A3849 or SeSA_A3850 or MetaCyc_GH9O_4527_MONOMER or MetaCyc_GH9O_4528_MONOMER
   KEGG R03654

12. L-Aspartate:tRNA(Asp) ligase (AMP-forming), EC 6.1.1.12, 6.1.1.23
   ATP + L-aspartate(1-) + tRNA(Asp) ⇌ diphosphate(3-) + AMP + L-aspartyl-tRNA(Asn)  (intracellular)
   Genes: SeSA_A2055 or MetaCyc_GH9O_1261_MONOMER
   KEGG R05577

13. L-Serine:tRNA(Ser) ligase (AMP-forming), EC 6.1.1.11
   H(+) + diphosphate(3-) + AMP + L-seryl-tRNA(Ser) ⇌ ATP + L-serine + tRNA(Ser)  (intracellular)
   Genes: SeSA_A1077 or MetaCyc_GH9O_2555_MONOMER
   KEGG R03662

14. L-Methionine:tRNAMet ligase (AMP-forming), EC 6.1.1.10
   H(+) + diphosphate(3-) + AMP + Met-tRNA(Met) ⇌ ATP + L-methionine zwitterion + tRNA(Met)  (intracellular)
   Genes: SeSA_A2393 or MetaCyc_GH9O_864_MONOMER
   KEGG R03659

15. L-Valine:tRNAVal ligase (AMP-forming), EC 6.1.1.9
   H(+) + diphosphate(3-) + AMP + L-valyl-tRNA(Val) ⇌ L-valine zwitterion + ATP + tRNA(Val)  (intracellular)
   Genes: SeSA_A4731 or MetaCyc_GH9O_5622_MONOMER
   KEGG R03665

16. L-Alanine:tRNA(Ala) ligase (AMP-forming), EC 6.1.1.7
   H(+) + diphosphate(3-) + AMP + Ala-tRNA(Ala) ⇌ ATP + L-alanine zwitterion + tRNA(Ala)  (intracellular)
   Genes: SeSA_A2978 or MetaCyc_GH9O_3505_MONOMER
   KEGG R03038

17. L-Lysine:tRNALys ligase (AMP-forming), EC 6.1.1.6
   H(+) + ATP + L-lysinium(1+) + MNXM95609 ⇌ diphosphate(3-) + AMP + L-lysyl-tRNA(Lys)  (intracellular)
   Genes: SeSA_A3208 or SeSA_A4614 or MetaCyc_GH9O_3777_MONOMER or MetaCyc_GH9O_5464_MONOMER
   KEGG R03658

18. L-Leucine:tRNA(Leu) ligase (AMP-forming), EC 6.1.1.4
   H(+) + diphosphate(3-) + AMP + Leu-tRNA(Leu) ⇌ L-leucine zwitterion + ATP + tRNA(Leu)  (intracellular)
   Genes: SeSA_A0808 or MetaCyc_GH9O_2895_MONOMER
   KEGG R03657

19. L-Threonine:tRNA(Thr) ligase (AMP-forming), EC 6.1.1.3
   H(+) + diphosphate(3-) + AMP + L-threonyl-tRNA(Thr) ⇌ L-threonine zwitterion + ATP + tRNA(Thr)  (intracellular)
   Genes: SeSA_A1428 or MetaCyc_GH9O_2002_MONOMER
   KEGG R03663

20. L-Tryptophan -tRNA(Trp) ligase (AMP-forming), EC 6.1.1.2
   H(+) + diphosphate(3-) + AMP + L-tryptophyl-tRNA(Trp) ⇌ ATP + tRNA(Trp) + L-tryptophan zwitterion  (intracellular)
   Genes: SeSA_A3678 or SeSA_A4762 or MetaCyc_GH9O_4321_MONOMER or MetaCyc_GH9O_5660_MONOMER
   KEGG R03664

21. L-Tyrosine:tRNA(Tyr) ligase (AMP-forming), EC 6.1.1.1
   H(+) + diphosphate(3-) + AMP + L-tyrosyl-tRNA(Tyr) ⇌ ATP + L-tyrosine zwitterion + tRNA(Tyr)  (intracellular)
   Genes: SeSA_A1546 or MetaCyc_GH9O_1869_MONOMER
   KEGG R02918

22. L-proline:tRNA(Pro) ligase (AMP-forming), EC 6.1.1.15
   H(+) + diphosphate(3-) + AMP + L-prolyl-tRNA(Pro) ⇌ L-proline + ATP + tRNA(Pro)  (intracellular)
   Genes: SeSA_A0269 or MetaCyc_GH9O_307_MONOMER
   KEGG R03661

23. 10-Formyltetrahydrofolate:L-methionyl-tRNA N-formyltransferase, EC 2.1.2.9
   (6S)-5,6,7,8-tetrahydrofolate + N-formylmethionyl-tRNA(fMet) ⇌ 10-formyltetrahydrofolate(2-) + Met-tRNA(Met)  (intracellular)
   Genes: SeSA_A3604
   KEGG R03940

Genes: SeSA_A3883, SeSA_A3975, SeSA_A4697, MetaCyc_GH9O_4565_MONOMER, SeSA_A3604, SeSA_A2649, MetaCyc_GH9O_541_MONOMER, SeSA_A0050, MetaCyc_GH9O_55_MONOMER, SeSA_A1117, MetaCyc_GH9O_2508_MONOMER, SeSA_A2760, MetaCyc_GH9O_417_MONOMER, SeSA_A1432, SeSA_A1433, MetaCyc_GH9O_1996_MONOMER, MetaCyc_GH9O_1997_MONOMER, SeSA_A2064, MetaCyc_GH9O_1251_MONOMER, SeSA_A0841, MetaCyc_GH9O_2852_MONOMER, SeSA_A0582, MetaCyc_GH9O_3020_MONOMER, SeSA_A3849, SeSA_A3850, MetaCyc_GH9O_4527_MONOMER, MetaCyc_GH9O_4528_MONOMER, SeSA_A2055, MetaCyc_GH9O_1261_MONOMER, SeSA_A1077, MetaCyc_GH9O_2555_MONOMER, SeSA_A2393, MetaCyc_GH9O_864_MONOMER, SeSA_A4731, MetaCyc_GH9O_5622_MONOMER, SeSA_A2978, MetaCyc_GH9O_3505_MONOMER, SeSA_A3208, SeSA_A4614, MetaCyc_GH9O_3777_MONOMER, MetaCyc_GH9O_5464_MONOMER, SeSA_A0808, MetaCyc_GH9O_2895_MONOMER, SeSA_A1428, MetaCyc_GH9O_2002_MONOMER, SeSA_A3678, SeSA_A4762, MetaCyc_GH9O_4321_MONOMER, MetaCyc_GH9O_5660_MONOMER, SeSA_A1546, MetaCyc_GH9O_1869_MONOMER, SeSA_A0269, MetaCyc_GH9O_307_MONOMER

Subsystem: Aminoacyl-tRNA biosynthesis